One subsystem of CP050291 (sDiegoMart/coralme), a genome-scale metabolic model of an organism or community that the file does not name: 33 reactions and 38 genes.
The model file names no subsystems; reactions are grouped by the subsystem or pathway that their identifiers have in BiGG, VMH, KEGG or MetaCyc, so a group may be only a fragment of its pathway.

- H2O + N2-Acetyl-L-ornithine -> Acetate + Ornithine in the cytosol. Acetylornithine deacetylase (EC 3.5.1.14, 3.5.1.16, 2.3.1.1, 2.3.1.35), encoded by G_PA14_68770 [HAV28_00935] or G_PA14_57210 [HAV28_20805].
- Ornithine + Carbamoyl phosphate <-> Phosphate + H+ + L-Citrulline in the cytosol. Ornithine carbamoyltransferase (EC 2.1.3.3), encoded by G_PA14_18610 [HAV28_19970] and G_PA14_68340 [HAV28_05350].
- ATP + L-Aspartate + L-Citrulline -> H+ + AMP + Diphosphate + N(omega)-(L-Arginino)succinate in the cytosol. Argininosuccinate synthase (EC 6.3.4.5), encoded by G_PA14_18740 [HAV28_19925].
- N(omega)-(L-Arginino)succinate <-> Fumarate + L-Arginine in the cytosol. Argininosuccinate lyase (EC 4.3.2.1), encoded by G_PA14_69500 [HAV28_24450].
- H+ + L-Arginine -> CO2 + Agmatine in the cytosol. Arginine decarboxylase (EC 4.1.1.19), encoded by G_PA14_63990 [HAV28_03010] or G_PA14_41020 [HAV28_08590].
- Pyruvate + L-Arginine <-> L-Alanine + 2-Oxoarginine in the cytosol. L Arginine pyruvate transaminase (EC 2.6.1.84), encoded by G_PA14_65770 [HAV28_14630].
- H+ + 2-Oxoarginine -> CO2 + 4-Guanidinobutanal in the cytosol. Oxoarginine decarboxylase (EC 4.1.1.75), encoded by G_PA14_65795 [HAV28_14635].
- H2O + NAD+ + 4-Guanidinobutanal -> 2 H+ + NADH + 4 Guanidinobutanoate in the cytosol. 4 Guanidinobutanoate (EC 1.2.1.54, 1.2.1.-), encoded by G_PA14_70140 [HAV28_24745].
- H2O + 4 Guanidinobutanoate -> 4-Aminobutanoate + Urea in the cytosol. 4-Guanidinobutanoate amidinohydrolase (EC 3.5.3.7), encoded by G_PA14_46070 [HAV28_07020].
- 2-Oxoglutarate + 4-Aminobutanoate -> L-Glutamate + Succinic semialdehyde in the cytosol. 4-aminobutyrate transaminase (EC 2.6.1.19, 2.6.1.22), encoded by G_PA14_03450 [HAV28_24275].
- L-Glutamate + Acetyl-CoA -> H+ + CoA + N-Acetyl-L-glutamate in the cytosol. N-acetylglutamate synthase (EC 2.3.1.1, 2.3.1.35), encoded by G_PA14_68740 [HAV28_00940] or G_PA14_57210 [HAV28_20805].
- ATP + N-Acetyl-L-glutamate -> ADP + N-Acetyl-L-glutamyl 5-phosphate in the cytosol. Acetylglutamate kinase (EC 2.7.2.8), encoded by G_PA14_70280 [HAV28_24790].
- Phosphate + NADP+ + N-Acetyl-L-glutamate 5-semialdehyde <-> H+ + NADPH + N-Acetyl-L-glutamyl 5-phosphate in the cytosol. N-acetyl-g-glutamyl-phosphate reductase (EC 1.2.1.38), encoded by G_PA14_08480 [HAV28_23055].
- 2-Oxoglutarate + N2-Acetyl-L-ornithine <-> L-Glutamate + N-Acetyl-L-glutamate 5-semialdehyde in the cytosol. Acetylornithine transaminase (EC 2.6.1.11, 2.6.1.17), encoded by G_PA14_52720 [HAV28_07265].
- H2O + N-Acetyl-L-glutamate 5-semialdehyde -> Acetate + L-Glutamate 5-semialdehyde in the cytosol. N-acetylornithine deacetylase (EC 3.5.1.16), encoded by G_PA14_68770 [HAV28_00935] or G_PA14_71180 [HAV28_10865].
- L-Glutamate 5-semialdehyde -> H2O + H+ + 1-Pyrroline-5-carboxylate in the cytosol. L-glutamate 5-semialdehyde dehydratase (spontaneous), encoded by G_PA_s0001 [PA_s0001].
- 2 H+ + NADPH + 1-Pyrroline-5-carboxylate -> NADP+ + L-Proline in the cytosol. Pyrroline-5-carboxylate reductase (EC 1.5.1.2), encoded by G_PA14_05150 [HAV28_01560].
- ATP + L-Glutamate -> ADP + L-Glutamate 5-phosphate in the cytosol. Glutamate 5-kinase (EC 2.7.2.11), encoded by G_PA14_60420 [HAV28_03615].
- H+ + NADPH + L-Glutamate 5-phosphate -> Phosphate + NADP+ + L-Glutamate 5-semialdehyde in the cytosol. Glutamate-5-semialdehyde dehydrogenase (EC 1.2.1.41), encoded by G_PA14_12010 [HAV28_22410].
- L-Glutamate + 2-keto-4-methylthiobutyrate -> 2-Oxoglutarate + L-Methionine in the cytosol. 2-keto-4-methylthiobutyrate transamination (EC 2.6.1.5, 2.6.1.57, 2.6.1.-), encoded by G_PA14_14940 [HAV28_04520].
- 2-Oxoglutarate + Putrescine -> L-Glutamate + 4-Aminobutanal in the cytosol. Putrescine Transaminase (EC 2.6.1.29, 2.6.1.82, 2.6.1.-), encoded by G_PA14_03900 [HAV28_00955].
- H2O + NAD+ + 4-Aminobutanal -> 2 H+ + NADH + 4-Aminobutanoate in the cytosol. Aminobutyraldehyde dehydrogenase (EC 1.2.1.-, 1.2.1.19, 1.2.1.3, 1.2.1.54), encoded by G_PA14_70140 [HAV28_24745] or G_PA14_35880 [HAV28_05720].
- 2-Oxoglutarate + N2-Succinyl-L-ornithine -> L-Glutamate + N2-Succinyl-L-glutamate 5-semialdehyde in the cytosol. Succinylornithine transaminase (EC 2.6.1.81, 2.6.1.11, 2.6.1.17), encoded by G_PA14_52720 [HAV28_07265].
- H2O + NAD+ + N2-Succinyl-L-glutamate 5-semialdehyde -> 2 H+ + NADH + N2-Succinyl-L-glutamate in the cytosol. Succinylglutamic semialdehyde dehydrogenase (EC 1.2.1.71), encoded by G_PA14_52670 [HAV28_07280].
- H2O + N2-Succinyl-L-glutamate -> L-Glutamate + Succinate in the cytosol. Succinylglutamate desuccinylase (EC 3.5.1.96), encoded by G_PA14_52630 [HAV28_07295].
- H2O + NADP+ + Succinic semialdehyde -> 2 H+ + NADPH + Succinate in the cytosol. Succinate-semialdehyde dehydrogenase (NADP) (EC 1.2.1.16, 1.2.1.79, 1.2.1.20), encoded by G_PA14_03430 [HAV28_24280].
- Succinyl-CoA + L-Arginine -> H+ + CoA + N2-Succinyl-L-arginine in the cytosol. Arginine succinyltransferase (EC 2.3.1.109), encoded by G_PA14_52690 [HAV28_07275] and G_PA14_52700 [HAV28_07270].
- 2 H2O + 2 H+ + N2-Succinyl-L-arginine -> 2 Ammonium + CO2 + N2-Succinyl-L-ornithine in the cytosol. Succinylarginine dihydrolase (EC 3.5.3.23), encoded by G_PA14_52660 [HAV28_07285].
- H2O + L-Arginine -> Ornithine + Urea in the cytosol. L-Arginine amidinohydrolase (EC 3.5.3.17, 3.5.3.8, 3.5.3.7), encoded by G_PA14_46070 [HAV28_07020] or G_PA14_23170 [HAV28_10310].
- H+ + Ornithine -> CO2 + Putrescine in the cytosol. Ornithine Decarboxylase (EC 4.1.1.17), encoded by G_PA14_58630 [HAV28_04555].
- H2O + L-Prolinylglycine -> Glycine + L-Proline in the cytosol. Aminopeptidase (pro-gly) (EC 3.4.11.1, 3.4.11.2), encoded by G_PA14_14470 [HAV28_05270] or G_PA14_24270 [HAV28_17915].
- 5-Methylthio-5-deoxy-D-ribose 1-phosphate <-> 5-Methylthio-5-deoxy-D-ribulose 1-phosphate in the cytosol. 5-methylthioribose-1-phosphate isomerase (EC 5.3.1.23), encoded by G_PA14_23250 [HAV28_18940].
- 2 ATP + H2O + Bicarbonate + L-Glutamine -> 2 ADP + L-Glutamate + Phosphate + 2 H+ + Carbamoyl phosphate in the cytosol. Carbamoyl-phosphate synthase (glutamine-hydrolysing) (EC 6.3.5.5), encoded by G_PA14_62910 [HAV28_21895] and G_PA14_62930 [HAV28_21900].

Genes: G_PA14_03450, G_PA14_70140, G_PA14_35880, G_PA14_70280, G_PA14_68740, G_PA14_57210, G_PA14_68770, G_PA14_52720, G_PA14_08480, G_PA14_14470, G_PA14_24270, G_PA14_63990, G_PA14_41020, G_PA14_69500, G_PA14_18740, G_PA14_65770, G_PA14_52690, G_PA14_52700, G_PA_s0001, G_PA14_12010, G_PA14_60420, G_PA14_46070, G_PA14_23250, G_PA14_71180, G_PA14_65795, G_PA14_18610, G_PA14_68340, G_PA14_58630, G_PA14_05150, G_PA14_03900, G_PA14_52660, G_PA14_52630, G_PA14_52670, G_PA14_03430, G_PA14_23170, G_PA14_62910, G_PA14_62930, G_PA14_14940

Subsystem: Arginine and proline metabolism